Pathway: Metabolic pathways - Cupriavidus metallidurans (part 9 of 9)
KEGG pathway rme01100
Organism: Cupriavidus metallidurans (Prokaryotes > Bacteria > Betaproteobacteria > Cupriavidus)
Genes are placed on KEGG's reference pathway by orthology. The organism may not use every step.

[Further reactions]
O-Acetyl-L-homoserine <=> L-Homocysteine. O-Acetyl-L-homoserine + Hydrogen sulfide <=> L-Homocysteine + Acetate (R01287, EC 2.5.1.49). Catalysed by O-acetylhomoserine (thiol)-lyase: metY.
Phenyllactate <=> Phenylpyruvate. Phenyllactate + NAD+ <=> Phenylpyruvate + NADH + H+ (R01370, EC 1.1.1.237). Catalysed by hydroxycarboxylate dehydrogenase B: ybiC (Rmet_1634).
Phenyllactate <=> Phenylpyruvate. Phenyllactate + NADP+ <=> Phenylpyruvate + NADPH + H+ (R01371, EC 1.1.1.237). Catalysed by hydroxycarboxylate dehydrogenase B: ybiC.
Acyl-[acyl-carrier protein] <=> trans-2,3-Dehydroacyl-[acyl-carrier protein]. Acyl-[acyl-carrier protein] + NADP+ <=> trans-2,3-Dehydroacyl-[acyl-carrier protein] + NADPH + H+ (R01404, EC 1.3.1.10). Catalysed by enoyl-[acyl-carrier protein] reductase I: fabI.
5-Methylcytosine <=> Thymine. 5-Methylcytosine + H2O <=> Thymine + Ammonia (R01411, EC 3.5.4.1). Catalysed by cytosine/creatinine deaminase: codA.
Cob(I)alamin <=> Cobamide coenzyme. ATP + Cob(I)alamin <=> Triphosphate + Cobamide coenzyme (R01492, EC 2.5.1.17). Catalysed by cob(I)alamin adenosyltransferase: cobO; cob(I)alamin adenosyltransferase: btuR.
Deoxycytidine <=> dCMP. dCMP + H2O <=> Deoxycytidine + Orthophosphate (R01664, EC 3.1.3.5). Catalysed by 5'/3'-nucleotidase: surE.
Pyridoxal <=> Pyridoxamine. Pyridoxamine + H2O + Oxygen <=> Pyridoxal + Ammonia + Hydrogen peroxide (R01710, EC 1.4.3.5). Catalysed by pyridoxamine 5'-phosphate oxidase: pdxH.
Pyridoxal <=> Pyridoxine. Pyridoxine + Oxygen <=> Pyridoxal + Hydrogen peroxide (R01711, EC 1.4.3.5). Catalysed by pyridoxamine 5'-phosphate oxidase: pdxH.
(R)-S-Lactoylglutathione <=> (R)-Lactate. (R)-S-Lactoylglutathione + H2O <=> Glutathione + (R)-Lactate (R01736, EC 3.1.2.6). Catalysed by hydroxyacylglutathione hydrolase: gloB (Rmet_2206), ycbL (Rmet_3433).
2-Keto-D-gluconic acid <=> D-Gluconic acid. D-Gluconic acid + NADP+ <=> 2-Keto-D-gluconic acid + NADPH + H+ (R01739, EC 1.1.1.215). Catalysed by glyoxylate/hydroxypyruvate/2-ketogluconate reductase: tiaE.
2-Keto-D-gluconic acid <=> D-Gluconic acid. D-Gluconic acid + FAD <=> 2-Keto-D-gluconic acid + FADH2 (R01741, EC 1.1.99.3). Catalysed by gluconate 2-dehydrogenase alpha chain: Rmet_2503; gluconate 2-dehydrogenase gamma chain: Rmet_2504; gluconate 2-dehydrogenase (acceptor) , cytochrome c subunit: Rmet_2502.
O-Acetyl-L-homoserine <=> L-Homoserine. Acetyl-CoA + L-Homoserine <=> CoA + O-Acetyl-L-homoserine (R01776, EC 2.3.1.31). Catalysed by homoserine O-acetyltransferase/O-succinyltransferase: metX, Rmet_4720.
O-Acetyl-L-homoserine <=> L-Homocysteine. O-Acetyl-L-homoserine + Thiosulfate + Thioredoxin + H+ <=> L-Homocysteine + Sulfite + Thioredoxin disulfide + Acetate (R02026). Catalysed by O-acetylhomoserine (thiol)-lyase: metY.
Imidazole-4-acetaldehyde <=> Imidazole-4-acetate. Imidazole-4-acetaldehyde + NAD+ + H2O <=> Imidazole-4-acetate + NADH + H+ (R04065, EC 1.2.1.3). Catalysed by aldehyde dehydrogenase (NAD+): puuC, betB, Rmet_1898.
Nicotinamide-beta-riboside <=> Nicotinamide D-ribonucleotide. Nicotinamide D-ribonucleotide + H2O <=> Nicotinamide-beta-riboside + Orthophosphate (R02323, EC 3.1.3.5). Catalysed by 5'/3'-nucleotidase: surE.
Nicotinamide D-ribonucleotide <=> NAD+. ATP + Nicotinamide D-ribonucleotide <=> Diphosphate + NAD+ (R00137, EC 2.7.7.1, 2.7.7.18). Catalysed by nicotinate-nucleotide adenylyltransferase: nadD; bifunctional NMN adenylyltransferase/nudix hydrolase: Rmet_5104.
Nicotinamide D-ribonucleotide <=> Nicotinamide. Nicotinamide D-ribonucleotide + Diphosphate <=> Nicotinamide + 5-Phospho-alpha-D-ribose 1-diphosphate (R01271, EC 2.4.2.12). Catalysed by nicotinamide phosphoribosyltransferase: Rmet_5105.
Nicotinamide D-ribonucleotide <=> Nicotinate D-ribonucleotide. Nicotinamide D-ribonucleotide + H2O <=> Nicotinate D-ribonucleotide + Ammonia (R02322, EC 3.5.1.42). Catalysed by nicotinamide-nucleotide amidase: Rmet_3049.
2,4-Diketo-3-deoxy-L-fuconate <=> (S)-Lactate. 2,4-Diketo-3-deoxy-L-fuconate + H2O <=> (S)-Lactate + Pyruvate (R10691, EC 3.7.1.26). Catalysed by 2,4-didehydro-3-deoxy-L-rhamnonate hydrolase: Rmet_0020, Rmet_5199.
Deoxyuridine <=> dUMP. dUMP + H2O <=> Deoxyuridine + Orthophosphate (R02102, EC 3.1.3.5). Catalysed by 5'/3'-nucleotidase: surE.
(R)-Lactaldehyde <=> Methylglyoxal. (R)-Lactaldehyde + NAD+ <=> Methylglyoxal + NADH + H+ (R02527, EC 1.1.1.79). Catalysed by glyoxylate/hydroxypyruvate reductase: ycdW.
(R)-S-Lactoylglutathione <=> Methylglyoxal. (R)-S-Lactoylglutathione <=> Glutathione + Methylglyoxal (R02530, EC 4.4.1.5). Catalysed by lactoylglutathione lyase: gloA (Rmet_0442).
beta-D-Fructose 6-phosphate <=> alpha-D-Glucose 6-phosphate. alpha-D-Glucose 6-phosphate <=> beta-D-Fructose 6-phosphate (R02740, EC 5.3.1.9). Catalysed by glucose-6-phosphate isomerase: pgi.
3-Oxoacyl-[acyl-carrier protein] <=> (3R)-3-Hydroxyacyl-[acyl-carrier protein]. (3R)-3-Hydroxyacyl-[acyl-carrier protein] + NADP+ <=> 3-Oxoacyl-[acyl-carrier protein] + NADPH + H+ (R02767, EC 1.1.1.100). Catalysed by 3-oxoacyl-[acyl-carrier protein] reductase: tsaC, Rmet_0791, fabG, Rmet_2533, Rmet_3874, Rmet_4544, Rmet_5524, Rmet_5825.
(3R)-3-Hydroxyacyl-[acyl-carrier protein] <=> trans-2,3-Dehydroacyl-[acyl-carrier protein]. (3R)-3-Hydroxyacyl-[acyl-carrier protein] <=> trans-2,3-Dehydroacyl-[acyl-carrier protein] + H2O (R10208, EC 4.2.1.59). Catalysed by 3-hydroxyacyl-[acyl-carrier-protein] dehydratase: fabZ, fabA.
UDP-N-acetylmuramoyl-L-alanine <=> UDP-N-acetylmuramoyl-L-alanyl-D-glutamate. ATP + UDP-N-acetylmuramoyl-L-alanine + D-Glutamate <=> ADP + Orthophosphate + UDP-N-acetylmuramoyl-L-alanyl-D-glutamate (R02783, EC 6.3.2.9). Catalysed by UDP-N-acetylmuramoylalanine--D-glutamate ligase: murD (Rmet_3130).
UDP-N-acetylmuramoyl-L-alanyl-gamma-D-glutamyl-L-lysine <=> UDPMurNAc(oyl-L-Ala-D-gamma-Glu-L-Lys-D-Ala-D-Ala). ATP + UDP-N-acetylmuramoyl-L-alanyl-gamma-D-glutamyl-L-lysine + D-Alanyl-D-alanine <=> ADP + Orthophosphate + UDPMurNAc(oyl-L-Ala-D-gamma-Glu-L-Lys-D-Ala-D-Ala) (R04573, EC 6.3.2.10). Catalysed by UDP-N-acetylmuramoyl-tripeptide--D-alanyl-D-alanine ligase: murF.
UDPMurNAc(oyl-L-Ala-D-gamma-Glu-L-Lys-D-Ala-D-Ala) <=> MurAc(oyl-L-Ala-D-gamma-Glu-L-Lys-D-Ala-D-Ala)-diphospho-undecaprenol. UDPMurNAc(oyl-L-Ala-D-gamma-Glu-L-Lys-D-Ala-D-Ala) + di-trans,poly-cis-Undecaprenyl phosphate <=> UMP + MurAc(oyl-L-Ala-D-gamma-Glu-L-Lys-D-Ala-D-Ala)-diphospho-undecaprenol (R05629, EC 2.7.8.13). Catalysed by phospho-N-acetylmuramoyl-pentapeptide-transferase: mraY.
MurAc(oyl-L-Ala-D-gamma-Glu-L-Lys-D-Ala-D-Ala)-diphospho-undecaprenol <=> Undecaprenyl-diphospho-N-acetylmuramoyl-(N-acetylglucosamine)-L-alanyl-gamma-D-glutamyl-L-lysyl-D-alanyl-D-alanine. MurAc(oyl-L-Ala-D-gamma-Glu-L-Lys-D-Ala-D-Ala)-diphospho-undecaprenol + UDP-N-acetyl-alpha-D-glucosamine <=> Undecaprenyl-diphospho-N-acetylmuramoyl-(N-acetylglucosamine)-L-alanyl-gamma-D-glutamyl-L-lysyl-D-alanyl-D-alanine + UDP (R05662, EC 2.4.1.227). Catalysed by UDP-N-acetylglucosamine--N-acetylmuramyl-(pentapeptide) pyrophosphoryl-undecaprenol N-acetylglucosamine transferase: murG.
XTP <=> Xanthosine 5'-phosphate. XTP + H2O <=> Xanthosine 5'-phosphate + Diphosphate (R02720, EC 3.6.1.66). Catalysed by XTP/dITP diphosphohydrolase: yggV.
Pantetheine <=> Pantetheine 4'-phosphate. ATP + Pantetheine <=> ADP + Pantetheine 4'-phosphate (R02971, EC 2.7.1.33). Catalysed by type III pantothenate kinase: Rmet_0074.
3-Mercaptolactate <=> Mercaptopyruvate. 3-Mercaptolactate + NAD+ <=> Mercaptopyruvate + NADH + H+ (R03104, EC 1.1.1.27). Catalysed by L-lactate dehydrogenase: ldh.
UDP-N-acetylmuramoyl-L-alanine <=> UDP-N-acetylmuramate. ATP + UDP-N-acetylmuramate + L-Alanine <=> ADP + Orthophosphate + UDP-N-acetylmuramoyl-L-alanine (R03193, EC 6.3.2.8). Catalysed by UDP-N-acetylmuramate--alanine ligase: murC (Rmet_3127).
4-Trimethylammoniobutanal <=> 4-Trimethylammoniobutanoate. 4-Trimethylammoniobutanal + NAD+ + H2O <=> 4-Trimethylammoniobutanoate + NADH + H+ (R03283, EC 1.2.1.3). Catalysed by aldehyde dehydrogenase (NAD+): puuC, betB, Rmet_1898.
2-Carboxy-2,5-dihydro-5-oxofuran-2-acetate <=> 3-Carboxy-cis,cis-muconate (R03307, EC 5.5.1.2). Catalysed by 3-carboxy-cis,cis-muconate cycloisomerase: pcaB (Rmet_4015).
3-Carboxy-cis,cis-muconate <=> 3,4-Dihydroxybenzoate. 3,4-Dihydroxybenzoate + Oxygen <=> 3-Carboxy-cis,cis-muconate (R01631, EC 1.13.11.3). Catalysed by protocatechuate 3,4-dioxygenase, alpha subunit: pcaG (Rmet_4014); protocatechuate 3,4-dioxygenase, beta subunit: pcaH (Rmet_4013).
(R)-3-(4-Hydroxyphenyl)lactate <=> 3-(4-Hydroxyphenyl)pyruvate. (R)-3-(4-Hydroxyphenyl)lactate + NAD+ <=> 3-(4-Hydroxyphenyl)pyruvate + NADH + H+ (R03337, EC 1.1.1.237). Catalysed by hydroxycarboxylate dehydrogenase B: ybiC.
(R)-3-(4-Hydroxyphenyl)lactate <=> 3-(4-Hydroxyphenyl)pyruvate. (R)-3-(4-Hydroxyphenyl)lactate + NADP+ <=> 3-(4-Hydroxyphenyl)pyruvate + NADPH + H+ (R03339, EC 1.1.1.237). Catalysed by hydroxycarboxylate dehydrogenase B: ybiC.
2-Carboxy-2,5-dihydro-5-oxofuran-2-acetate <=> 2-Oxo-2,3-dihydrofuran-5-acetate. 2-Carboxy-2,5-dihydro-5-oxofuran-2-acetate <=> 2-Oxo-2,3-dihydrofuran-5-acetate + CO2 (R03470, EC 4.1.1.44). Catalysed by 3-oxoadipate enol-lactonase / 4-carboxymuconolactone decarboxylase: pcaD.
2',3'-Cyclic AMP <=> 3'-AMP. 2',3'-Cyclic AMP + H2O <=> 3'-AMP (R03537, EC 3.1.4.16). Catalysed by 2',3'-cyclic-nucleotide 2'-phosphodiesterase / 3'-nucleotidase: cpdB (Rmet_0572).
3'-AMP <=> Adenosine. 3'-AMP + H2O <=> Adenosine + Orthophosphate (R01562, EC 3.1.3.6). Catalysed by 2',3'-cyclic-nucleotide 2'-phosphodiesterase / 3'-nucleotidase: cpdB; 5'/3'-nucleotidase: surE.
2',3'-Cyclic UMP <=> 3'-UMP. 2',3'-Cyclic UMP + H2O <=> 3'-UMP (R03538, EC 3.1.4.16). Catalysed by 2',3'-cyclic-nucleotide 2'-phosphodiesterase / 3'-nucleotidase: cpdB.
3'-UMP <=> Uridine. 3'-UMP + H2O <=> Uridine + Orthophosphate (R01877, EC 3.1.3.6). Catalysed by 2',3'-cyclic-nucleotide 2'-phosphodiesterase / 3'-nucleotidase: cpdB; 5'/3'-nucleotidase: surE.
Cyanate <=> Carbamate. Cyanate + H+ + HCO3- <=> CO2 + Carbamate (R03546, EC 4.2.1.104). Catalysed by cyanate lyase: cynS (Rmet_5864).
Carbamate <=> Carbamoyl phosphate. ATP + Carbamate <=> ADP + Carbamoyl phosphate (R01395, EC 6.3.5.5). Catalysed by carbamoyl-phosphate synthase large subunit: carB; carbamoyl-phosphate synthase small subunit: carA.
Hydrogen selenide <=> Selenophosphoric acid. ATP + Hydrogen selenide + H2O <=> AMP + Selenophosphoric acid + Orthophosphate (R03595, EC 2.7.9.3). Catalysed by selenide, water dikinase: selD (Rmet_3860).
Glutaminyl-tRNA <=> L-Glutamine. ATP + L-Glutamine + tRNA(Gln) <=> AMP + Diphosphate + Glutaminyl-tRNA (R03652, EC 6.1.1.18). Catalysed by glutaminyl-tRNA synthetase: glnS (Rmet_0818).
Phylloquinone <=> Phylloquinol. Phylloquinone + NADH + H+ <=> Phylloquinol + NAD+ (R03816, EC 1.6.5.2). Catalysed by NAD(P)H dehydrogenase (quinone): Rmet_4021; NAD(P)H dehydrogenase (quinone): wrbA.
Glutaminyl-tRNA <=> L-Glutamyl-tRNA(Gln). Glutaminyl-tRNA + L-Glutamate + Orthophosphate + ADP <=> L-Glutamyl-tRNA(Gln) + L-Glutamine + ATP + H2O (R03905, EC 6.3.5.7). Catalysed by aspartyl-tRNA(Asn)/glutamyl-tRNA(Gln) amidotransferase subunit A: gatA1 (Rmet_0049), gatA (Rmet_1770), Rmet_1873, gatA3 (Rmet_1927); aspartyl-tRNA(Asn)/glutamyl-tRNA(Gln) amidotransferase subunit B: gatB (Rmet_0046); aspartyl-tRNA(Asn)/glutamyl-tRNA(Gln) amidotransferase subunit C: gatC (Rmet_0050).
2',3'-Cyclic CMP <=> 3'-CMP. 2',3'-Cyclic CMP + H2O <=> 3'-CMP (R03929, EC 3.1.4.16). Catalysed by 2',3'-cyclic-nucleotide 2'-phosphodiesterase / 3'-nucleotidase: cpdB.
3'-CMP <=> Cytidine. 3'-CMP + H2O <=> Cytidine + Orthophosphate (R02370, EC 3.1.3.6). Catalysed by 2',3'-cyclic-nucleotide 2'-phosphodiesterase / 3'-nucleotidase: cpdB; 5'/3'-nucleotidase: surE.
Chloranil <=> Tetrachlorohydroquinone. Tetrachlorohydroquinone + NAD+ <=> Chloranil + NADH + H+ (R11585, EC 1.1.1.404). Catalysed by tetrachlorobenzoquinone reductase: pobB (Rmet_5549).
3-Hydroxyisovaleryl-CoA <=> 3-Methylcrotonyl-CoA. 3-Hydroxyisovaleryl-CoA <=> 3-Methylcrotonyl-CoA + H2O (R04137, EC 4.2.1.17). Catalysed by enoyl-CoA hydratase: paaF; 3-hydroxyacyl-CoA dehydrogenase / enoyl-CoA hydratase / 3-hydroxybutyryl-CoA epimerase: Rmet_5511.
2-Aminoethylphosphonate <=> Phosphonoacetaldehyde. 2-Aminoethylphosphonate + Pyruvate <=> Phosphonoacetaldehyde + L-Alanine (R04152, EC 2.6.1.37). Catalysed by 2-aminoethylphosphonate-pyruvate transaminase: phnW (Rmet_1810).
(2S,3S)-3-Hydroxy-2-methylbutanoyl-CoA <=> 2-Methylacetoacetyl-CoA. (2S,3S)-3-Hydroxy-2-methylbutanoyl-CoA + NAD+ <=> 2-Methylacetoacetyl-CoA + NADH + H+ (R04203, EC 1.1.1.35). Catalysed by 3-hydroxyacyl-CoA dehydrogenase / enoyl-CoA hydratase / 3-hydroxybutyryl-CoA epimerase: Rmet_5511.
(2S,3S)-3-Hydroxy-2-methylbutanoyl-CoA <=> 2-Methylbut-2-enoyl-CoA. (2S,3S)-3-Hydroxy-2-methylbutanoyl-CoA <=> 2-Methylbut-2-enoyl-CoA + H2O (R04204, EC 4.2.1.17). Catalysed by enoyl-CoA hydratase: paaF; 3-hydroxyacyl-CoA dehydrogenase / enoyl-CoA hydratase / 3-hydroxybutyryl-CoA epimerase: Rmet_5511.
2-Methylbut-2-enoyl-CoA <=> (S)-2-Methylbutanoyl-CoA. (S)-2-Methylbutanoyl-CoA + Acceptor <=> 2-Methylbut-2-enoyl-CoA + Reduced acceptor (R03172, EC 1.3.8.1, 1.3.8.7). Catalysed by butyryl-CoA dehydrogenase: Rmet_0108; acyl-CoA dehydrogenase: Rmet_0845, Rmet_0968, Rmet_1814, Rmet_2199, ivd, ivd1, Rmet_3412, Rmet_3899, Rmet_4075, Rmet_4410, acdA, Rmet_4574, Rmet_4575, Rmet_4613, Rmet_5143, Rmet_5357, Rmet_5358, Rmet_5507, Rmet_5837.
(1E)-4-Oxobut-1-ene-1,2,4-tricarboxylate <=> (1E,3E)-4-Hydroxybuta-1,3-diene-1,2,4-tricarboxylate (R07839, EC 5.3.2.8). Catalysed by 4-oxalomesaconate tautomerase: Rmet_3706.
O-1-Alk-1-enyl-2-acyl-sn-glycero-3-phosphoethanolamine <=> 1-Alkenyl-2-acylglycerol. O-1-Alk-1-enyl-2-acyl-sn-glycero-3-phosphoethanolamine + H2O <=> 1-Alkenyl-2-acylglycerol + Ethanolamine phosphate (R07381, EC 3.1.4.3). Catalysed by phospholipase C: plcN, plcN2.
4-Carboxy-4-hydroxy-2-oxoadipate <=> (1E)-4-Oxobut-1-ene-1,2,4-tricarboxylate. 4-Carboxy-4-hydroxy-2-oxoadipate <=> (1E)-4-Oxobut-1-ene-1,2,4-tricarboxylate + H2O (R04478, EC 4.2.1.83). Catalysed by 4-oxalmesaconate hydratase: ligJ (Rmet_3705); 4-oxalomesaconate hydratase: Rmet_4204.
3-(3-Hydroxyphenyl)propanoic acid <=> 3-(2,3-Dihydroxyphenyl)propanoate. 3-(3-Hydroxyphenyl)propanoic acid + Oxygen + NADH + H+ <=> 3-(2,3-Dihydroxyphenyl)propanoate + H2O + NAD+ (R06786, EC 1.14.13.127). Catalysed by 3-(3-hydroxy-phenyl)propionate hydroxylase: Rmet_0339.
5-Hydroxyindoleacetaldehyde <=> 5-Hydroxyindoleacetate. 5-Hydroxyindoleacetaldehyde + NAD+ + H2O <=> 5-Hydroxyindoleacetate + H+ + NADH (R04903, EC 1.2.1.3). Catalysed by aldehyde dehydrogenase (NAD+): puuC, betB, Rmet_1898.
L-Selenocystathionine <=> Selenohomocysteine. L-Selenocystathionine + H2O <=> Selenohomocysteine + Ammonia + Pyruvate (R04941, EC 4.4.1.13). Catalysed by cysteine-S-conjugate beta-lyase: metC.
Selenohomocysteine <=> L-Selenomethionine. Selenohomocysteine + 5-Methyltetrahydropteroyltri-L-glutamate <=> L-Selenomethionine + Tetrahydropteroyltri-L-glutamate (R09365, EC 2.1.1.13, 2.1.1.14). Catalysed by 5-methyltetrahydrofolate--homocysteine methyltransferase: bhmT, metH; 5-methyltetrahydropteroyltriglutamate--homocysteine methyltransferase: metE.
L-Selenomethionine <=> Selenomethionyl-tRNA(Met). ATP + L-Selenomethionine + tRNA(Met) <=> AMP + Diphosphate + Selenomethionyl-tRNA(Met) (R04773, EC 6.1.1.10). Catalysed by methionyl-tRNA synthetase: metG (Rmet_2769).
2',3'-Cyclic GMP <=> Guanosine 3'-phosphate. 2',3'-Cyclic GMP + H2O <=> Guanosine 3'-phosphate (R05135, EC 3.1.4.16). Catalysed by 2',3'-cyclic-nucleotide 2'-phosphodiesterase / 3'-nucleotidase: cpdB.
Guanosine 3'-phosphate <=> Guanosine. Guanosine 3'-phosphate + H2O <=> Guanosine + Orthophosphate (R02148, EC 3.1.3.6). Catalysed by 2',3'-cyclic-nucleotide 2'-phosphodiesterase / 3'-nucleotidase: cpdB; 5'/3'-nucleotidase: surE.
trans-3-Chloroacrylic acid <=> trans-3-Chloroallyl aldehyde. trans-3-Chloroallyl aldehyde + H2O <=> trans-3-Chloroacrylic acid + 2 H+ (R05237, EC 1.2.1.3). Catalysed by aldehyde dehydrogenase (NAD+): puuC, betB, Rmet_1898.
trans-3-Chloroallyl aldehyde <=> trans-3-Chloro-2-propene-1-ol. trans-3-Chloro-2-propene-1-ol + NAD+ <=> trans-3-Chloroallyl aldehyde + NADH + H+ (R05233, EC 1.1.1.1). Catalysed by alcohol dehydrogenase: Rmet_5102; S-(hydroxymethyl)glutathione dehydrogenase / alcohol dehydrogenase: Rmet_0545, frmA; alcohol dehydrogenase, propanol-preferring: adh, Rmet_5545.
cis-3-Chloroacrylic acid <=> cis-3-Chloroallyl aldehyde. cis-3-Chloroallyl aldehyde + H2O <=> cis-3-Chloroacrylic acid + 2 H+ (R05238, EC 1.2.1.3). Catalysed by aldehyde dehydrogenase (NAD+): puuC, betB, Rmet_1898.
cis-3-Chloroallyl aldehyde <=> cis-3-Chloro-2-propene-1-ol. cis-3-Chloro-2-propene-1-ol + NAD+ <=> cis-3-Chloroallyl aldehyde + NADH + H+ (R05234, EC 1.1.1.1). Catalysed by alcohol dehydrogenase: Rmet_5102; S-(hydroxymethyl)glutathione dehydrogenase / alcohol dehydrogenase: Rmet_0545, frmA; alcohol dehydrogenase, propanol-preferring: adh, Rmet_5545.
Chloroacetic acid <=> Chloroacetaldehyde. Chloroacetaldehyde + NAD+ + H2O <=> Chloroacetic acid + NADH + H+ (R05286, EC 1.2.1.3). Catalysed by aldehyde dehydrogenase (NAD+): puuC, betB, Rmet_1898.
Chloroacetic acid <=> Glycolate. Chloroacetic acid + H2O <=> Glycolate + Hydrochloric acid (R05287, EC 3.8.1.2, 3.8.1.3). Catalysed by 2-haloacid dehalogenase: dehII (Rmet_1389); haloacetate dehalogenase: dehH2 (Rmet_0129), dehH1 (Rmet_0202).
Adipyl-CoA <=> 5-Carboxy-2-pentenoyl-CoA. Adipyl-CoA + FAD <=> 5-Carboxy-2-pentenoyl-CoA + FADH2 (R06943, EC 1.3.99.-). Catalysed by acyl-CoA dehydrogenase: Rmet_1816, Rmet_5908.
2-Chloromaleylacetate <=> 2-Maleylacetate. 2-Chloromaleylacetate + NADH <=> 2-Maleylacetate + NAD+ + Cl- (R05355, EC 1.3.1.32). Catalysed by maleylacetate reductase: macA.
cis-2-Chloro-4-carboxymethylenebut-2-en-1,4-olide <=> 2-Chloromaleylacetate. cis-2-Chloro-4-carboxymethylenebut-2-en-1,4-olide + H2O <=> 2-Chloromaleylacetate (R05511, EC 3.1.1.45). Catalysed by carboxymethylenebutenolidase: Rmet_2622.
4-Chlorocatechol <=> 5-Chloro-2-hydroxymuconic semialdehyde. 4-Chlorocatechol + Oxygen <=> 5-Chloro-2-hydroxymuconic semialdehyde (R05406, EC 1.13.11.2). Catalysed by catechol 2,3-dioxygenase: dmpB.
D-Galactarate <=> 5-Dehydro-4-deoxy-D-glucarate. D-Galactarate <=> 5-Dehydro-4-deoxy-D-glucarate + H2O (R05608, EC 4.2.1.42). Catalysed by galactarate dehydratase: garD (Rmet_4734).
L-Allothreonine <=> Glycine. L-Allothreonine <=> Glycine + Acetaldehyde (R06171, EC 4.1.2.48). Catalysed by threonine aldolase: ltaA.
(R,R)-Tartaric acid <=> 2-Hydroxy-3-oxosuccinate. (R,R)-Tartaric acid + NAD+ <=> 2-Hydroxy-3-oxosuccinate + NADH + H+ (R06180, EC 1.1.1.93). Catalysed by tartrate dehydrogenase/decarboxylase / D-malate dehydrogenase: ttuC.
2-Fluorobenzoate <=> 2-Fluorocyclohexadiene-cis,cis-1,2-diol-1-carboxylate. 2-Fluorobenzoate + NADH + H+ + Oxygen <=> 2-Fluorocyclohexadiene-cis,cis-1,2-diol-1-carboxylate + NAD+ (R08100, EC 1.14.12.10). Catalysed by benzoate/toluate 1,2-dioxygenase subunit alpha: benA; benzoate/toluate 1,2-dioxygenase subunit beta: benB; benzoate/toluate 1,2-dioxygenase reductase component: benC.
3-Fluorobenzoate <=> 5-Fluorocyclohexadiene-cis,cis-1,2-diol-1-carboxylate. 3-Fluorobenzoate + NADH + H+ + Oxygen <=> 5-Fluorocyclohexadiene-cis,cis-1,2-diol-1-carboxylate + NAD+ (R08109, EC 1.14.12.10). Catalysed by benzoate/toluate 1,2-dioxygenase subunit alpha: benA; benzoate/toluate 1,2-dioxygenase subunit beta: benB; benzoate/toluate 1,2-dioxygenase reductase component: benC.
5-Fluorocyclohexadiene-cis,cis-1,2-diol-1-carboxylate <=> 4-Fluorocatechol. 5-Fluorocyclohexadiene-cis,cis-1,2-diol-1-carboxylate + NAD+ <=> 4-Fluorocatechol + NADH + CO2 + H+ (R08112, EC 1.3.1.25). Catalysed by dihydroxycyclohexadiene carboxylate dehydrogenase: benD.
4-Fluorocatechol <=> 3-Fluoro-cis,cis-muconate. 4-Fluorocatechol + Oxygen <=> 3-Fluoro-cis,cis-muconate (R08115, EC 1.13.11.1). Catalysed by catechol 1,2-dioxygenase: catA.
3-Fluoro-cis,cis-muconate <=> 4-Fluoromuconolactone (R08116, EC 5.5.1.1). Catalysed by muconate cycloisomerase: catB.
4-Fluoromuconolactone <=> 2-Maleylacetate. 4-Fluoromuconolactone + H2O <=> 2-Maleylacetate + Hydrofluoric acid (R08121, EC 3.1.1.45). Catalysed by carboxymethylenebutenolidase: Rmet_2622.
4-Fluorobenzoate <=> 4-Fluorocyclohexadiene-cis,cis-1,2-diol-1-carboxylate. 4-Fluorobenzoate + NADH + H+ + Oxygen <=> 4-Fluorocyclohexadiene-cis,cis-1,2-diol-1-carboxylate + NAD+ (R08110, EC 1.14.12.10). Catalysed by benzoate/toluate 1,2-dioxygenase subunit alpha: benA; benzoate/toluate 1,2-dioxygenase subunit beta: benB; benzoate/toluate 1,2-dioxygenase reductase component: benC.
4-Fluorocyclohexadiene-cis,cis-1,2-diol-1-carboxylate <=> 4-Fluorocatechol. 4-Fluorocyclohexadiene-cis,cis-1,2-diol-1-carboxylate + NAD+ <=> 4-Fluorocatechol + NADH + CO2 + H+ (R08113, EC 1.3.1.25). Catalysed by dihydroxycyclohexadiene carboxylate dehydrogenase: benD.
Ethanol <=> Acetaldehyde. Ethanol + Ubiquinone <=> Acetaldehyde + Ubiquinol (R09479, EC 1.1.5.5). Catalysed by alcohol dehydrogenase (quinone), cytochrome c subunit: Rmet_2502.
Linamarin <=> Acetone cyanohydrin. Linamarin + H2O <=> Acetone cyanohydrin + beta-D-Glucose (R10040, EC 3.2.1.21). Catalysed by beta-glucosidase: bglX.
(S)-2-Aminobutanoate <=> 2-Oxobutanoate. (S)-2-Aminobutanoate + 2-Oxoglutarate <=> 2-Oxobutanoate + L-Glutamate (R10991, EC 2.6.1.42). Catalysed by branched-chain amino acid aminotransferase: ilvE.
(S)-2-Aminobutanoate <=> gamma-L-Glutamyl-L-2-aminobutyrate. ATP + L-Glutamate + (S)-2-Aminobutanoate <=> ADP + Orthophosphate + gamma-L-Glutamyl-L-2-aminobutyrate (R10993, EC 6.3.2.2). Catalysed by glutamate---cysteine ligase: gshA.
gamma-L-Glutamyl-L-2-aminobutyrate <=> Ophthalmate. ATP + gamma-L-Glutamyl-L-2-aminobutyrate + Glycine <=> ADP + Orthophosphate + Ophthalmate (R10994, EC 6.3.2.3). Catalysed by glutathione synthase: gshB.
H. pylori KDO2-lipid IVA <=> Stearoyl-KDO2-lipid IVA. Octadecanoyl-[acyl-carrier protein] + H. pylori KDO2-lipid IVA <=> Stearoyl-KDO2-lipid IVA + Acyl-carrier protein (R12193, EC 2.3.1.-). Catalysed by Kdo2-lipid IVA lauroyltransferase/acyltransferase: lpxL, Rmet_0155, Rmet_5430.
Acyl-[acyl-carrier protein] <=> Acyl phosphate. Acyl-[acyl-carrier protein] + Orthophosphate <=> Acyl phosphate + Acyl-carrier protein (R12240, EC 2.3.1.274). Catalysed by phosphate acyltransferase: plsX (Rmet_2431).
Daidzin <=> Daidzein. Daidzin + H2O <=> Daidzein + beta-D-Glucose (R13051, EC 3.2.1.21). Catalysed by beta-glucosidase: bglX.
Acyl-[acyl-carrier protein] + Malonyl-[acyl-carrier protein] <=> 3-Oxoacyl-[acyl-carrier protein] + CO2 + Acyl-carrier protein (R02768, EC 2.3.1.179, 2.3.1.41). Catalysed by 3-oxoacyl-[acyl-carrier-protein] synthase I: Rmet_4389; 3-oxoacyl-[acyl-carrier-protein] synthase II: fabF, fabB.

[Other genes on the map]
ccoN (Rmet_2044): cbb3-type cytochrome oxidase, subunit I [K00404; EC 7.1.1.9]
ccoN (Rmet_2375): cytochrome-c oxidase [K00404; EC 7.1.1.9]
ccoN (Rmet_4322): cytochrome c oxidase, subunit I [K00404; EC 7.1.1.9]
ccoO (Rmet_2043): cbb3-type cytochrome oxidase, monoheme subunit II [K00405]
ccoO (Rmet_2376): Cytochrome C oxidase, mono-heme subunit [K00405]
ccoO (Rmet_4323): cytochrome C oxidase, mono-heme subunit/FixO, cbb3-type, subunit II [K00405]
ccoP (Rmet_2041): cbb3-type cytochrome oxidase, diheme subunit IV [K00406]
ccoQ (Rmet_2042): cbb3-type cytochrome oxidase, subunit III [K00407]
petA (Rmet_3230): Ubiquinol-cytochrome c reductase, iron-sulfur subunit (Rieske Fe-S protein) [K00411; EC 7.1.1.8]
petB (Rmet_3229): cytochrome b subunit, Ubiquinol-cytochrome-c reductase [K00412]
petC (Rmet_3228): cytochrome c1 precursor (transmembrane protein) [K00413]
scd (Rmet_2875): Fatty-acid desaturase [K00507; EC 1.14.19.1]
atpB (Rmet_3500): F0 sector of membrane-bound ATP synthase, subunit a [K02108]
atpF (Rmet_3498): F0 sector of membrane-bound ATP synthase, subunit b [K02109]
atpE (Rmet_3499): F0 sector of membrane-bound ATP synthase, subunit c [K02110]
atpA (Rmet_3496): F1 sector of membrane-bound ATP synthase, alpha subunit [K02111; EC 7.1.2.2, 7.2.2.1]
atpD (Rmet_3494): F1 sector of membrane-bound ATP synthase, beta subunit [K02112; EC 7.1.2.2, 7.2.2.1]
atpH (Rmet_3497): F1 sector of membrane-bound ATP synthase, delta subunit [K02113]
atpC (Rmet_3493): F1 sector of membrane-bound ATP synthase, epsilon subunit [K02114]
atpG (Rmet_3495): F1 sector of membrane-bound ATP synthase, gamma subunit [K02115]
ctaG (Rmet_0263): cytochrome c oxidase assembly protein [K02258]
coxA (Rmet_0262): cytochrome c oxidase, subunit I [K02274; EC 7.1.1.9]
Rmet_3956: cytochrome c oxidase, subunit I [K02274; EC 7.1.1.9]
coxB (Rmet_0261): cytochrome c oxidase, subunit II [K02275; EC 7.1.1.9]
Rmet_0599: Cytochrome c oxidase, subunit II [K02275; EC 7.1.1.9]
Rmet_3955: cytochrome c oxidase, subunit II [K02275; EC 7.1.1.9]
coxC (Rmet_0265): cytochrome c oxidase, subunit III [K02276; EC 7.1.1.9]
Rmet_3957: cytochrome c oxidase subunit III [K02276; EC 7.1.1.9]
Rmet_3958: cytochrome c oxidase, subunit III [K02276; EC 7.1.1.9]
Rmet_3959: conserved hypothetical protein [K02277; EC 7.1.1.9]
cyoC (Rmet_0950): cytochrome o ubiquinol oxidase subunit III [K02299]
cyoC (Rmet_5610): cytochrome o ubiquinol oxidase subunit III [K02299]
cyoC (Rmet_5791): cytochrome o ubiquinol oxidase subunit III [K02299]
cyoD (Rmet_0951): Cytochrome o ubiquinol oxidase subunit IV [K02300]
cyoD (Rmet_5611): cytochrome o ubiquinol oxidase subunit IV [K02300]
cyoA (Rmet_5790): cytochrome o ubiquinol oxidase subunit IV [K02300]
rfaC (Rmet_2224): Lipopolysaccharide heptosyltransferase I [K02841; EC 2.4.99.23]
rfaC (Rmet_2715): ADP-heptose:LPS heptosyl transferase I [K02841; EC 2.4.99.23]
rfaF (Rmet_0491): ADP-heptose:LPS heptosyltransferase II [K02843; EC 2.4.99.24]
Rmet_2712: O-antigen ligase [K02847; EC 2.4.99.26]
Rmet_1144: conserved hypothetical protein (torD like) [K03533]
ftsI1 (Rmet_2151): peptidoglycan glycosyltransferase (penicillin-binding domain) [K03587; EC 3.4.16.4]
ftsI (Rmet_3134): transpeptidase involved in septal peptidoglycan synthesis (penicillin-binding protein 3) [K03587; EC 3.4.16.4]
mtgA (Rmet_3053): monofunctional biosynthetic peptidoglycan transglycosylase [K03814; EC 2.4.99.28]
vanB (Rmet_5517): Vanillate O-demethylase oxidoreductase (Vanillate degradation ferredoxin-like protein) [K03863]
ndh (Rmet_2623): FAD-dependent pyridine nucleotide-disulphide oxidoreductase [K03885; EC 1.6.5.9]
Rmet_4310: FAD-dependent pyridine nucleotide-disulphide oxidoreductase [K03885; EC 1.6.5.9]
mrcA1 (Rmet_2152): transpeptidase/transglycosylase (peniciline binding) [K05366; EC 2.4.99.28, 3.4.16.4]
mrcA (Rmet_3274): Penicillin-binding protein 1A (PBP-1a): murein transglycosylase; murein transpeptidase [K05366; EC 2.4.99.28, 3.4.16.4]
mrcB (Rmet_3992): fused peptidoglycan glycosyl transferase; transpeptidase [K05366; EC 2.4.99.28, 3.4.16.4]
Rmet_4835: peptidoglycan glycosyl transferase [K05366; EC 2.4.99.28, 3.4.16.4]
pbpC (Rmet_3529): fused transglycosylase; transpeptidase; penicillin binding protein [K05367; EC 2.4.99.28]
mrdA (Rmet_0054): transpeptidase involved in peptidoglycan synthesis (penicillin-binding protein 2) [K05515; EC 3.4.16.4]
dac (Rmet_0225): D-alanyl-D-alanine carboxypeptidase [K07258; EC 3.4.16.4]
dacB (Rmet_0508): D-Alanyl-D-alanine carboxypeptidase, S13 family [K07259; EC 3.4.16.4, 3.4.21.-]
nirM (Rmet_3171): Cytochrome c-551 precursor (Cytochrome c551) (Cytochrome C8) [K08738]
Rmet_3424: cytochrome c551/c552 h16_A3570 [K08738]
Rmet_4031: cytochrome c, class I [K08738]
Rmet_5197: putative cytochrome c (class I) [K08738]
Rmet_4938: conserved hypothetical protein [K24843]
mhpD (Rmet_5995): 5-carboxymethyl-2-hydroxymuconate delta-isomerase [K29029; EC 5.3.2.2]

[Modules complete in this genome]
Valine/isoleucine biosynthesis, pyruvate => valine / 2-oxobutanoate => isoleucine (M00019)
Serine biosynthesis, glycerate-3P => serine (M00020)
Cysteine biosynthesis, serine => cysteine (M00021)
Shikimate pathway, phosphoenolpyruvate + erythrose-4P => chorismate (M00022)
Tryptophan biosynthesis, chorismate => tryptophan (M00023)
Phenylalanine biosynthesis, chorismate => phenylpyruvate => phenylalanine (M00024)
Tyrosine biosynthesis, chorismate => HPP => tyrosine (M00025)
GABA (gamma-Aminobutyrate) shunt (M00027)
Riboflavin biosynthesis, plants and bacteria, GTP => riboflavin/FMN/FAD (M00125)
Tetrahydrofolate biosynthesis, GTP => THF (M00126)
Histidine biosynthesis, PRPP => histidine (M00026)
Ornithine biosynthesis, glutamate => ornithine (M00028)
De novo purine biosynthesis, PRPP + glutamine => IMP (M00048)
Adenine ribonucleotide biosynthesis, IMP => ADP,ATP (M00049)
Guanine ribonucleotide biosynthesis, IMP => GDP,GTP (M00050)
Pyrimidine ribonucleotide biosynthesis, UMP => UDP/UTP,CDP/CTP (M00052)
Cytochrome c oxidase, cbb3-type (M00156)
Deoxyribonucleotide biosynthesis, ADP/GDP/CDP/UDP => dATP/dGTP/dCTP/dUTP (M00053)
Leucine degradation, leucine => acetoacetate + acetyl-CoA (M00036)
beta-Oxidation, acyl-CoA synthesis (M00086)
ADP-LDmanHep biosynthesis, sedoheptulose-7P => ADP-LDmanHep (M00064)
Tyrosine degradation, tyrosine => homogentisate (M00044)
Histidine degradation, histidine => N-formiminoglutamate => glutamate (M00045)
NADH:quinone oxidoreductase, prokaryotes (M00144)
Succinate dehydrogenase, prokaryotes (M00149)
Citrate cycle, first carbon oxidation, oxaloacetate => 2-oxoglutarate (M00010)
Citrate cycle, second carbon oxidation, 2-oxoglutarate => oxaloacetate (M00011)
Glyoxylate cycle (M00012)
Glycolysis, core module involving three-carbon compounds (M00002)
Gluconeogenesis, oxaloacetate => fructose-6P (M00003)
PRPP biosynthesis, ribose-5P => PRPP (M00005)
NAD biosynthesis, aspartate => quinolinate => NAD (M00115)
Glutathione biosynthesis, glutamate => glutathione (M00118)
Pentose phosphate pathway, non-oxidative phase, fructose-6P => ribose-5P (M00007)
Entner-Doudoroff pathway, glucose-6P => glyceraldehyde-3P + pyruvate (M00008)
Citrate cycle (TCA cycle, Krebs cycle) (M00009)
Proline biosynthesis, glutamate => proline (M00015)
Lysine biosynthesis, succinyl-DAP pathway, aspartate => lysine (M00016)
Threonine biosynthesis, aspartate => homoserine => threonine (M00018)
Coenzyme A biosynthesis, pantothenate => CoA (M00120)
Heme biosynthesis, plants and bacteria, glutamate => heme (M00121)
Cobalamin biosynthesis, cobyrinate a,c-diamide => cobalamin (M00122)
Biotin biosynthesis, pimeloyl-ACP/CoA => biotin (M00123)
Cytochrome bc1 complex respiratory unit (M00151)
Cytochrome c oxidase, prokaryotes (M00155)
Benzene degradation, benzene => catechol (M00548)
UDP-Glc biosynthesis, Glc => UDP-Glc (M00549)
Glycine cleavage system (M00621)
Cytochrome o ubiquinol oxidase (M00417)
Dissimilatory nitrate reduction, nitrate => ammonia (M00530)
Benzoate degradation, benzoate => catechol / methylbenzoate => methylcatechol (M00551)
Sulfur oxidation, SOX system, thiosulfate => sulfate (M00595)
Catechol ortho-cleavage, catechol => 3-oxoadipate (M00568)
Isoleucine biosynthesis, threonine => 2-oxobutanoate => isoleucine (M00570)
Catechol meta-cleavage, catechol => acetyl-CoA / 4-methylcatechol => propanoyl-CoA (M00569)
F-type ATPase, prokaryotes and chloroplasts (M00157)
Phosphate acetyltransferase-acetate kinase pathway, acetyl-CoA => acetate (M00579)
Leucine biosynthesis, 2-oxoisovalerate => 2-oxoisocaproate (M00432)
Fatty acid biosynthesis, initiation (M00082)
Fatty acid biosynthesis, elongation (M00083)
CAM (Crassulacean acid metabolism), dark (M00168)
Pyruvate oxidation, pyruvate => acetyl-CoA (M00307)
beta-Oxidation (M00087)
Phosphatidylethanolamine (PE) biosynthesis, PA => PS => PE (M00093)
Reductive pentose phosphate cycle (Calvin cycle) (M00165)
Arginine biosynthesis, ornithine => arginine (M00844)
dTDP-L-Rha biosynthesis, Glc-1P => dTDP-L-Rha (M00793)
Lipoic acid biosynthesis, plants and bacteria, octanoyl-ACP => dihydrolipoyl-E2/H (M00881)
Molybdenum cofactor biosynthesis, GTP => molybdenum cofactor (M00880)
Pyrimidine deoxyribonucleotide biosynthesis, UDP => dTTP (M00938)
Proline degradation, proline => glutamate (M00970)
Guanine ribonucleotide degradation, GMP => Urate (M00959)
UDP-GlcNAc biosynthesis, prokaryotes, Fru-6P => UDP-GlcNAc (M00909)
Adenine ribonucleotide degradation, AMP => Urate (M00958)
Ubiquinone biosynthesis, O2-independent, prokaryotes, chorismate (+ polyprenyl-PP) => ubiquinol (M00989)
UDP-MurNAc biosynthesis, Fru-6P => UDP-MurNAc (M00995)
GDP-L-Fuc biosynthesis, GDP-Man => GDP-L-Fuc (M01016)
PreQ1 biosynthesis, GTP => 7-Aminomethyl-7-deazaguanine (M00988)
UDP-MurNAc biosynthesis, anhMurNAc => UDP-MurNAc (M00996)
Sulfide oxidation, sulfide => sulfur (M00985)
Methylcitrate cycle (M00982)
GDP-Man biosynthesis, Fru-6P => GDP-Man (M01000)
